One subsystem of SRR9219953.asm1 (Gibbons-Lab/2021_microbiome_course_data), a genome-scale metabolic model of an organism or community that the file does not name: 4 reactions and 6 genes.
The model file names no subsystems; reactions are grouped by the subsystem or pathway that their identifiers have in BiGG, VMH, KEGG or MetaCyc, so a group may be only a fragment of its pathway.

1. Selenate adenylyltransferase, EC 2.7.7.4
   ATP + H+ + Selenate -> Adenylylselenate + Diphosphate  (cytosol)
   Genes: k141_84_118 or (k141_84_119 and k141_84_120)
   MetaNetX MNXR104310

2. Adenylyl-selenate kinase, EC 2.7.1.25
   Adenylylselenate + ATP -> 3'-Phosphoadenylylselenate + ADP + H+  (cytosol)
   Genes: k141_84_118 or (k141_84_119 and k141_84_120)
   MetaNetX MNXR95491

3. O3-Acetyl-L-serine acetate-lyase (adding hydrogen sulfide), cytosol, EC 2.5.1.47
   O-Acetyl-L-serine + Selenide -> Acetate + Selenocysteine  (cytosol)
   Genes: k141_53_45 or k141_53_51
   KEGG R03601; MetaNetX MNXR95414

4. Selenocysteine lyase (nadph)
   NADPH + Selenocysteine -> L-Alanine + NADP+ + Selenide  (cytosol)
   Genes: k141_112_140
   MetaNetX MNXR104313

Genes: k141_53_45, k141_53_51, k141_84_118, k141_84_119, k141_84_120, k141_112_140

Subsystem: Selenoamino acid metabolism